Biosynthesis of secondary metabolites - Pseudomonas alvandae SWRI17 (part 3 of 3)
KEGG pathway palv01110
Organism: Pseudomonas alvandae SWRI17 (Prokaryotes > Bacteria > other Gammaproteobacteria > Pseudomonas)
Projected from a reference pathway through KEGG orthologs, so not all of it need apply to this organism.

Further reactions
sn-Glycerol 3-phosphate <=> Glycerone phosphate. sn-Glycerol 3-phosphate + NADP+ <=> Glycerone phosphate + NADPH + H+ (R00844, EC 1.1.1.94). Catalysed by glycerol-3-phosphate dehydrogenase (NAD(P)+): KSS97_08715.
sn-Glycerol 3-phosphate <=> Glycerone phosphate. sn-Glycerol 3-phosphate + FAD <=> Glycerone phosphate + FADH2 (R00848, EC 1.1.5.3). Catalysed by glycerol-3-phosphate dehydrogenase: glpD (KSS97_07230).
sn-Glycerol 3-phosphate <=> 1-Acyl-sn-glycerol 3-phosphate. sn-Glycerol 3-phosphate + Acyl-CoA <=> 1-Acyl-sn-glycerol 3-phosphate + CoA (R00851, EC 2.3.1.15). Catalysed by glycerol-3-phosphate O-acyltransferase: plsB (KSS97_23380).
sn-Glycerol 3-phosphate <=> 1-Acyl-sn-glycerol 3-phosphate. Acyl phosphate + sn-Glycerol 3-phosphate <=> 1-Acyl-sn-glycerol 3-phosphate + Orthophosphate (R12241, EC 2.3.1.275). Catalysed by acyl phosphate:glycerol-3-phosphate acyltransferase: plsY (KSS97_26475).
D-Ribulose 5-phosphate <=> D-Xylulose 5-phosphate (R01529, EC 5.1.3.1). Catalysed by ribulose-phosphate 3-epimerase: rpe (KSS97_26350).
2-Polyprenyl-6-methoxyphenol <=> 2-Polyprenyl-6-methoxy-1,4-benzoquinone. 2-Polyprenyl-6-methoxyphenol + Oxygen <=> 2-Polyprenyl-6-methoxy-1,4-benzoquinone + H2O (R08773, EC 1.14.13.-). Catalysed by 2-octaprenyl-6-methoxyphenol hydroxylase: ubiH.
2-Polyprenyl-6-methoxy-1,4-benzoquinone <=> 2-Polyprenyl-3-methyl-6-methoxy-1,4-benzoquinone. 2-Polyprenyl-6-methoxy-1,4-benzoquinone + S-Adenosyl-L-methionine <=> 2-Polyprenyl-3-methyl-6-methoxy-1,4-benzoquinone + S-Adenosyl-L-homocysteine (R08774). Catalysed by demethylmenaquinone methyltransferase / 2-methoxy-6-polyprenyl-1,4-benzoquinol methylase: ubiE.
2-Polyprenyl-3-methyl-6-methoxy-1,4-benzoquinone <=> 2-Polyprenyl-3-methyl-5-hydroxy-6-methoxy-1,4-benzoquinone. 2-Polyprenyl-3-methyl-6-methoxy-1,4-benzoquinone + Reduced acceptor + Oxygen <=> 2-Polyprenyl-3-methyl-5-hydroxy-6-methoxy-1,4-benzoquinone + Acceptor + H2O (R08775, EC 1.14.13.-). Catalysed by 3-demethoxyubiquinol 3-hydroxylase: coq7.
D-Fructose 1,6-bisphosphate <=> Glycerone phosphate + D-Glyceraldehyde 3-phosphate (R01068, EC 4.1.2.13). Catalysed by fructose-bisphosphate aldolase, class II: fba (KSS97_27035).
D-Glyceraldehyde 3-phosphate <=> Glycerone phosphate (R01015, EC 5.3.1.1). Catalysed by triosephosphate isomerase (TIM): tpiA (KSS97_05080).
D-Glyceraldehyde 3-phosphate <=> 3-Phospho-D-glyceroyl phosphate. D-Glyceraldehyde 3-phosphate + Orthophosphate + NAD+ <=> 3-Phospho-D-glyceroyl phosphate + NADH + H+ (R01061, EC 1.2.1.12). Catalysed by glyceraldehyde 3-phosphate dehydrogenase (phosphorylating): KSS97_10105, gap (KSS97_22490).
D-Glyceraldehyde 3-phosphate + D-Fructose 6-phosphate <=> D-Erythrose 4-phosphate + D-Xylulose 5-phosphate. D-Fructose 6-phosphate + D-Glyceraldehyde 3-phosphate <=> D-Erythrose 4-phosphate + D-Xylulose 5-phosphate (R01067, EC 2.2.1.1). Catalysed by transketolase: KSS97_17225, KSS97_17230, tkt (KSS97_27060).
D-Glyceraldehyde 3-phosphate + Sedoheptulose 7-phosphate <=> D-Xylulose 5-phosphate + D-Ribose 5-phosphate. Sedoheptulose 7-phosphate + D-Glyceraldehyde 3-phosphate <=> D-Ribose 5-phosphate + D-Xylulose 5-phosphate (R01641, EC 2.2.1.1). Catalysed by transketolase: KSS97_17225, KSS97_17230, tkt.
D-Ribose 5-phosphate <=> 5-Phospho-alpha-D-ribose 1-diphosphate. ATP + D-Ribose 5-phosphate <=> AMP + 5-Phospho-alpha-D-ribose 1-diphosphate (R01049, EC 2.7.6.1). Catalysed by ribose-phosphate pyrophosphokinase: KSS97_24330.
D-Ribose 5-phosphate <=> D-Ribulose 5-phosphate (R01056, EC 5.3.1.6). Catalysed by ribose 5-phosphate isomerase A: rpiA (KSS97_02205).
D-Glyceraldehyde 3-phosphate + Sedoheptulose 7-phosphate <=> D-Erythrose 4-phosphate + D-Fructose 6-phosphate. Sedoheptulose 7-phosphate + D-Glyceraldehyde 3-phosphate <=> D-Erythrose 4-phosphate + D-Fructose 6-phosphate (R08575, EC 2.2.1.2). Catalysed by transaldolase: tal (KSS97_10195).
D-Fructose 6-phosphate <=> D-Fructose 1,6-bisphosphate. D-Fructose 1,6-bisphosphate + H2O <=> D-Fructose 6-phosphate + Orthophosphate (R00762, EC 3.1.3.11). Catalysed by fructose-1,6-bisphosphatase I: KSS97_02880.
L-2-Aminoadipate <=> 2-Oxoadipate. L-2-Aminoadipate + 2-Oxoglutarate <=> 2-Oxoadipate + L-Glutamate (R01939, EC 2.6.1.39). Catalysed by 2-aminoadipate transaminase: KSS97_08400.
2-Oxoadipate <=> Glutaryl-CoA. 2-Oxoadipate + CoA + NAD+ <=> Glutaryl-CoA + CO2 + NADH + H+ (R01933, EC 1.2.1.-). Catalysed by dihydrolipoyl dehydrogenase: lpdA; 2-oxoglutarate dehydrogenase E2 component (dihydrolipoamide succinyltransferase): odhB.
Glutaryl-CoA <=> Crotonoyl-CoA. Glutaryl-CoA + Electron-transferring flavoprotein <=> Crotonoyl-CoA + Reduced electron-transferring flavoprotein + CO2 (R02488, EC 1.3.8.6). Catalysed by glutaryl-CoA dehydrogenase: KSS97_01685.
Indole <=> L-Tryptophan. L-Serine + Indole <=> L-Tryptophan + H2O (R00674, EC 4.2.1.20). Catalysed by tryptophan synthase alpha chain: trpA; tryptophan synthase beta chain: trpB.
S-Adenosyl-L-methionine <=> S-Adenosylmethioninamine. S-Adenosyl-L-methionine + H+ <=> S-Adenosylmethioninamine + CO2 (R00178, EC 4.1.1.50). Catalysed by S-adenosylmethionine decarboxylase: speD (KSS97_26305).
Urea <=> Urea-1-carboxylate. ATP + Urea + HCO3- <=> ADP + Orthophosphate + Urea-1-carboxylate (R00774, EC 6.3.4.6). Catalysed by urea/guanidine carboxylase: uca (KSS97_21940).
Urea-1-carboxylate <=> CO2. Urea-1-carboxylate + H2O <=> 2 CO2 + 2 Ammonia (R00005, EC 3.5.1.54). Catalysed by allophanate hydrolase: atzF (KSS97_21945).
L-Arginine <=> L-Citrulline. L-Arginine + H2O <=> L-Citrulline + Ammonia (R00552, EC 3.5.3.6). Catalysed by arginine deiminase: arcA (KSS97_22530).
L-Arginine <=> Agmatine. L-Arginine <=> Agmatine + CO2 (R00566, EC 4.1.1.19). Catalysed by arginine decarboxylase: KSS97_16095; arginine decarboxylase: speA (KSS97_04345).
Agmatine <=> N-Carbamoylputrescine. Agmatine + H2O <=> N-Carbamoylputrescine + Ammonia (R01416, EC 3.5.3.12). Catalysed by agmatine deiminase: aguA (KSS97_02510).
Propanoyl-CoA <=> (S)-Methylmalonyl-CoA. ATP + Propanoyl-CoA + HCO3- <=> ADP + Orthophosphate + (S)-Methylmalonyl-CoA (R01859, EC 6.4.1.3). Catalysed by acetyl-CoA/propionyl-CoA/long-chain acyl-CoA carboxylase, biotin carboxylase, biotin carboxyl carrier protein: KSS97_18165.
Prephenate <=> 3-(4-Hydroxyphenyl)pyruvate. Prephenate + NAD+ <=> 3-(4-Hydroxyphenyl)pyruvate + CO2 + NADH + H+ (R01728, EC 1.3.1.12). Catalysed by cyclohexadieny/prephenate dehydrogenase / 3-phosphoshikimate 1-carboxyvinyltransferase: KSS97_20740.
Isocitrate <=> Oxalosuccinate. Isocitrate + NADP+ <=> Oxalosuccinate + NADPH + H+ (R01899, EC 1.1.1.42). Catalysed by isocitrate dehydrogenase: icd (KSS97_18870), KSS97_18875.
Oxalosuccinate <=> 2-Oxoglutarate. Oxalosuccinate <=> 2-Oxoglutarate + CO2 (R00268, EC 1.1.1.42). Catalysed by isocitrate dehydrogenase: icd, KSS97_18875.
(S)-Malate <=> Oxaloacetate. (S)-Malate + Quinone <=> Oxaloacetate + Hydroquinone (R00361, EC 1.1.5.4). Catalysed by malate dehydrogenase (quinone): mqo (KSS97_15270), mqo (KSS97_24195).
(S)-Malate <=> Fumarate. (S)-Malate <=> Fumarate + H2O (R01082, EC 4.2.1.2). Catalysed by fumarate hydratase, class I: KSS97_06825; fumarate hydratase, class II: KSS97_20840.
D-Glucose 1-phosphate <=> alpha-D-Glucose 6-phosphate (R00959, EC 5.4.2.2). Catalysed by phosphoglucomutase: pgm (KSS97_13945); phosphomannomutase / phosphoglucomutase: KSS97_00135.
alpha-D-Glucose 6-phosphate <=> beta-D-Glucose 6-phosphate (R02739, EC 5.1.3.15, 5.3.1.9). Catalysed by glucose-6-phosphate 1-epimerase: KSS97_00495; glucose-6-phosphate isomerase: pgi (KSS97_24685).
beta-D-Glucose 6-phosphate <=> D-Glucono-1,5-lactone 6-phosphate. beta-D-Glucose 6-phosphate + NADP+ <=> D-Glucono-1,5-lactone 6-phosphate + NADPH + H+ (R02736, EC 1.1.1.363, 1.1.1.49). Catalysed by glucose-6-phosphate 1-dehydrogenase: zwf (KSS97_13395), zwf (KSS97_22425).
D-Glucono-1,5-lactone 6-phosphate <=> 6-Phospho-D-gluconate. D-Glucono-1,5-lactone 6-phosphate + H2O <=> 6-Phospho-D-gluconate (R02035, EC 3.1.1.31). Catalysed by 6-phosphogluconolactonase: pgl (KSS97_22420); 6-phosphogluconolactonase: KSS97_12480.
6-Phospho-D-gluconate <=> D-Ribulose 5-phosphate. 6-Phospho-D-gluconate + NADP+ <=> D-Ribulose 5-phosphate + CO2 + NADPH + H+ (R01528, EC 1.1.1.44). Catalysed by 6-phosphogluconate dehydrogenase: gnd (KSS97_13390).
6-Phospho-D-gluconate <=> D-Ribulose 5-phosphate. 6-Phospho-D-gluconate + NAD+ <=> D-Ribulose 5-phosphate + CO2 + NADH + H+ (R10221, EC 1.1.1.343). Catalysed by 6-phosphogluconate dehydrogenase: gnd.
beta-D-Glucose 6-phosphate <=> D-Glucono-1,5-lactone 6-phosphate. beta-D-Glucose 6-phosphate + NAD+ <=> D-Glucono-1,5-lactone 6-phosphate + NADH + H+ (R10907, EC 1.1.1.363). Catalysed by glucose-6-phosphate 1-dehydrogenase: zwf.
alpha-D-Glucose 6-phosphate <=> beta-D-Fructose 6-phosphate (R02740, EC 5.3.1.9). Catalysed by glucose-6-phosphate isomerase: pgi.
alpha-D-Glucose 6-phosphate <=> D-Fructose 6-phosphate (R13199, EC 5.3.1.9). Catalysed by glucose-6-phosphate isomerase: pgi.
D-Glucose 1-phosphate <=> D-Glucose 6-phosphate (R08639, EC 5.4.2.2). Catalysed by phosphoglucomutase: pgm; phosphomannomutase / phosphoglucomutase: KSS97_00135.
D-Glucose 6-phosphate <=> D-Glucose. ATP + D-Glucose <=> ADP + D-Glucose 6-phosphate (R00299, EC 2.7.1.2). Catalysed by glucokinase: KSS97_22480.
D-Glucono-1,5-lactone <=> D-Gluconic acid. D-Glucono-1,5-lactone + H2O <=> D-Gluconic acid (R01519, EC 3.1.1.17). Catalysed by gluconolactonase: KSS97_18725.
D-Gluconic acid <=> 6-Phospho-D-gluconate. ATP + D-Gluconic acid <=> ADP + 6-Phospho-D-gluconate (R01737, EC 2.7.1.12). Catalysed by gluconokinase: KSS97_22330.
D-Glucose <=> D-Glucono-1,5-lactone. D-Glucose + Ubiquinone <=> D-Glucono-1,5-lactone + Ubiquinol (R06620, EC 1.1.5.2). Catalysed by quinoprotein glucose dehydrogenase: KSS97_06575.
D-Glucose 6-phosphate <=> D-Fructose 6-phosphate (R00771, EC 5.3.1.9). Catalysed by glucose-6-phosphate isomerase: pgi.
1D-myo-Inositol 3-phosphate <=> myo-Inositol. 1D-myo-Inositol 3-phosphate + H2O <=> myo-Inositol + Orthophosphate (R01187, EC 3.1.3.25). Catalysed by myo-inositol-1(or 4)-monophosphatase: KSS97_23880.
myo-Inositol <=> 2,4,6/3,5-Pentahydroxycyclohexanone. myo-Inositol + NAD+ <=> 2,4,6/3,5-Pentahydroxycyclohexanone + NADH + H+ (R01183, EC 1.1.1.18). Catalysed by myo-inositol 2-dehydrogenase / D-chiro-inositol 1-dehydrogenase: KSS97_12010, KSS97_16490, KSS97_18155, iolG (KSS97_18355).
Starch <=> D-Glucose 1-phosphate. Starch + Orthophosphate <=> Amylose + D-Glucose 1-phosphate (R02111, EC 2.4.1.1). Catalysed by glycogen phosphorylase: KSS97_02865; 4-alpha-glucanotransferase: malQ (KSS97_13240).
Starch <=> Maltose + Dextrin. Starch <=> Dextrin + Maltose (R02112, EC 3.2.1.1). Catalysed by maltose alpha-D-glucosyltransferase / alpha-amylase: treS (KSS97_10950), KSS97_15755.
Maltodextrin <=> Maltose. Maltodextrin + H2O <=> Maltose (R11262, EC 3.2.1.1). Catalysed by maltose alpha-D-glucosyltransferase / alpha-amylase: treS, KSS97_15755.
alpha,alpha-Trehalose <=> D-Glucose. alpha,alpha-Trehalose + H2O <=> 2 D-Glucose (R00010, EC 3.2.1.28). Catalysed by alpha,alpha-trehalase: treA (KSS97_16475).
L-Homoserine <=> O-Succinyl-L-homoserine. Succinyl-CoA + L-Homoserine <=> CoA + O-Succinyl-L-homoserine (R01777, EC 2.3.1.46). Catalysed by homoserine O-acetyltransferase/O-succinyltransferase: KSS97_27340.
O-Succinyl-L-homoserine <=> Succinate + L-Cystathionine. O-Succinyl-L-homoserine + L-Cysteine <=> L-Cystathionine + Succinate (R03260, EC 2.5.1.48). Catalysed by cystathionine gamma-synthase: KSS97_25600.
Succinate <=> Succinyl-CoA. ATP + Succinate + CoA <=> ADP + Orthophosphate + Succinyl-CoA (R00405, EC 6.2.1.5). Catalysed by succinyl-CoA synthetase alpha subunit: sucD (KSS97_08635); succinyl-CoA synthetase beta subunit: sucC (KSS97_08630).
Succinate <=> Fumarate. Quinone + Succinate <=> Hydroquinone + Fumarate (R02164, EC 1.3.5.1). Catalysed by succinate dehydrogenase flavoprotein subunit: sdhA (KSS97_08605); succinate dehydrogenase iron-sulfur subunit: KSS97_08610; succinate dehydrogenase cytochrome b subunit: sdhC (KSS97_08595); succinate dehydrogenase membrane anchor subunit: sdhD (KSS97_08600).
Succinate <=> Succinyl-CoA. Succinyl-CoA + Acetate <=> Acetyl-CoA + Succinate (R10343, EC 2.8.3.18). Catalysed by succinyl-CoA:acetate CoA-transferase: KSS97_01660.
L-Threonine <=> Glycine. L-Threonine <=> Glycine + Acetaldehyde (R00751, EC 4.1.2.48). Catalysed by threonine aldolase: ltaE (KSS97_07735), KSS97_26805.
L-Threonine <=> 2-Oxobutanoate. L-Threonine <=> 2-Oxobutanoate + Ammonia (R00996, EC 4.3.1.19). Catalysed by threonine dehydratase: ilvA, eutB, KSS97_16605.
Penicillin <=> 6-Aminopenicillanate. Penicillin + H2O <=> Carboxylate + 6-Aminopenicillanate (R02170, EC 3.5.1.11). Catalysed by penicillin G amidase: KSS97_27730.
Fe-coproporphyrin III <=> Coproporphyrin III. Fe-coproporphyrin III + 2 H+ <=> Coproporphyrin III + Fe2+ (R11329, EC 4.99.1.9). Catalysed by protoporphyrin/coproporphyrin ferrochelatase: hemH.
Aminofructose 6-phosphate <=> Iminoerythrose 4-phosphate. Aminofructose 6-phosphate + D-Ribose 5-phosphate <=> Iminoerythrose 4-phosphate + Sedoheptulose 7-phosphate (R06590, EC 2.2.1.1). Catalysed by transketolase: KSS97_17225, KSS97_17230, tkt.
AMP <=> ADP. ATP + AMP <=> 2 ADP (R00127, EC 2.7.4.3). Catalysed by adenylate kinase: adk (KSS97_23450).
IMP <=> 1-(5'-Phosphoribosyl)-5-formamido-4-imidazolecarboxamide. IMP + H2O <=> 1-(5'-Phosphoribosyl)-5-formamido-4-imidazolecarboxamide (R01127, EC 3.5.4.10). Catalysed by phosphoribosylaminoimidazolecarboxamide formyltransferase / IMP cyclohydrolase: purH (KSS97_04280).
IMP <=> Xanthosine 5'-phosphate. IMP + NAD+ + H2O <=> Xanthosine 5'-phosphate + NADH + H+ (R01130, EC 1.1.1.205). Catalysed by IMP dehydrogenase: guaB (KSS97_23740).
Xanthosine 5'-phosphate <=> Xanthine. Xanthosine 5'-phosphate + Diphosphate <=> Xanthine + 5-Phospho-alpha-D-ribose 1-diphosphate (R02142, EC 2.4.2.22, 2.4.2.8). Catalysed by hypoxanthine phosphoribosyltransferase: KSS97_24225; xanthine phosphoribosyltransferase: KSS97_00010.
Xanthosine 5'-phosphate <=> Xanthosine. Xanthosine 5'-phosphate + H2O <=> Xanthosine + Orthophosphate (R02719, EC 3.1.3.5). Catalysed by 5'-nucleotidase: KSS97_20455; 5'/3'-nucleotidase: surE (KSS97_23140).
Xanthosine <=> Xanthine. Xanthosine + Orthophosphate <=> Xanthine + alpha-D-Ribose 1-phosphate (R02297, EC 2.4.2.1). Catalysed by purine/pyrimidine-nucleoside phosphorylase: KSS97_20205.
L-Asparagine <=> L-Aspartate. L-Asparagine + H2O <=> L-Aspartate + Ammonia (R00485, EC 3.5.1.1). Catalysed by L-asparaginase: KSS97_00535, KSS97_05975.
Sulfate <=> Adenylyl sulfate. ATP + Sulfate <=> Diphosphate + Adenylyl sulfate (R00529, EC 2.7.7.4). Catalysed by bifunctional enzyme CysN/CysC: cysN (KSS97_05580); sulfate adenylyltransferase subunit 2: cysD (KSS97_05570).
L-Asparagine <=> L-Aspartate. ATP + L-Aspartate + L-Glutamine + H2O <=> AMP + Diphosphate + L-Asparagine + L-Glutamate (R00578, EC 6.3.5.4). Catalysed by asparagine synthase (glutamine-hydrolysing): KSS97_20865.
N-Acetylornithine <=> L-Ornithine. N-Acetylornithine + H2O <=> Acetate + L-Ornithine (R00669, EC 3.5.1.16). Catalysed by acetylornithine deacetylase: argE (KSS97_14745), argE (KSS97_15900), argE (KSS97_27855).
Ethanol <=> Acetaldehyde. Ethanol + NADP+ <=> Acetaldehyde + NADPH + H+ (R00746, EC 1.1.1.2). Catalysed by alcohol dehydrogenase (NADP+): KSS97_09185.
Ethanol <=> Acetaldehyde. Ethanol + NAD+ <=> Acetaldehyde + NADH + H+ (R00754, EC 1.1.1.1). Catalysed by S-(hydroxymethyl)glutathione dehydrogenase / alcohol dehydrogenase: KSS97_23160; alcohol dehydrogenase: yiaY (KSS97_22045).
5-Phosphoribosylamine <=> 5-Phospho-alpha-D-ribose 1-diphosphate. 5-Phosphoribosylamine + Diphosphate + L-Glutamate <=> L-Glutamine + 5-Phospho-alpha-D-ribose 1-diphosphate + H2O (R01072, EC 2.4.2.14). Catalysed by amidophosphoribosyltransferase: purF (KSS97_19780).
L-Leucine <=> 4-Methyl-2-oxopentanoate. L-Leucine + H2O + NAD+ <=> 4-Methyl-2-oxopentanoate + Ammonia + NADH + H+ (R01088, EC 1.4.1.9). Catalysed by leucine dehydrogenase: KSS97_05750.
L-Leucine <=> 4-Methyl-2-oxopentanoate. L-Leucine + 2-Oxoglutarate <=> 4-Methyl-2-oxopentanoate + L-Glutamate (R01090, EC 2.6.1.42). Catalysed by branched-chain amino acid aminotransferase: KSS97_11400.
Butanoyl-CoA <=> Crotonoyl-CoA. Butanoyl-CoA + FAD <=> FADH2 + Crotonoyl-CoA (R01175, EC 1.3.8.1, 1.3.8.7). Catalysed by butyryl-CoA dehydrogenase: KSS97_14830; acyl-CoA dehydrogenase: KSS97_10725.
alpha-D-Glucose <=> beta-D-Glucose (R01602, EC 5.1.3.3). Catalysed by aldose 1-epimerase: KSS97_10880, KSS97_11440.
beta-D-Glucose <=> beta-D-Glucose 6-phosphate. ATP + beta-D-Glucose <=> ADP + beta-D-Glucose 6-phosphate (R01600, EC 2.7.1.2). Catalysed by glucokinase: KSS97_22480.
Apo-[acyl-carrier protein] <=> Acyl-carrier protein. CoA + Apo-[acyl-carrier protein] <=> Adenosine 3',5'-bisphosphate + Acyl-carrier protein (R01625, EC 2.7.8.7). Catalysed by enterobactin synthetase component D / holo-[acyl-carrier protein] synthase: KSS97_07875.
alpha-D-Glucose <=> alpha-D-Glucose 6-phosphate. ATP + alpha-D-Glucose <=> ADP + alpha-D-Glucose 6-phosphate (R01786, EC 2.7.1.2). Catalysed by glucokinase: KSS97_22480.
(S)-3-Hydroxybutanoyl-CoA <=> Acetoacetyl-CoA. (S)-3-Hydroxybutanoyl-CoA + NAD+ <=> Acetoacetyl-CoA + NADH + H+ (R01975, EC 1.1.1.35). Catalysed by 3-hydroxyacyl-CoA dehydrogenase / enoyl-CoA hydratase / 3-hydroxybutyryl-CoA epimerase: KSS97_09280; 3-hydroxyacyl-CoA dehydrogenase / enoyl-CoA hydratase / 3-hydroxybutyryl-CoA epimerase / enoyl-CoA isomerase: fadB (KSS97_10035).
N-Acetylornithine <=> N-Acetyl-L-glutamate 5-semialdehyde. N-Acetylornithine + 2-Oxoglutarate <=> N-Acetyl-L-glutamate 5-semialdehyde + L-Glutamate (R02283, EC 2.6.1.11). Catalysed by acetylornithine/N-succinyldiaminopimelate aminotransferase: KSS97_05885.
Prunasin <=> Mandelonitrile. Prunasin + H2O <=> Mandelonitrile + D-Glucose (R02558, EC 3.2.1.21). Catalysed by beta-glucosidase: bglX.
(R,R)-Butane-2,3-diol <=> (R)-Acetoin. (R,R)-Butane-2,3-diol + NAD+ <=> (R)-Acetoin + NADH + H+ (R02946, EC 1.1.1.4). Catalysed by (R,R)-butanediol dehydrogenase / meso-butanediol dehydrogenase / diacetyl reductase: KSS97_15505.
Prunasin <=> Amygdalin. Prunasin + D-Glucose <=> Amygdalin + H2O (R02985, EC 3.2.1.21). Catalysed by beta-glucosidase: bglX.
(S)-3-Hydroxybutanoyl-CoA <=> Crotonoyl-CoA. (S)-3-Hydroxybutanoyl-CoA <=> Crotonoyl-CoA + H2O (R03026, EC 4.2.1.17). Catalysed by enoyl-CoA hydratase: KSS97_14835; 3-hydroxyacyl-CoA dehydrogenase / enoyl-CoA hydratase / 3-hydroxybutyryl-CoA epimerase: KSS97_09280; 3-hydroxyacyl-CoA dehydrogenase / enoyl-CoA hydratase / 3-hydroxybutyryl-CoA epimerase / enoyl-CoA isomerase: fadB.
(S)-2-Methylbutanoyl-CoA <=> 2-Methylbut-2-enoyl-CoA. (S)-2-Methylbutanoyl-CoA + Acceptor <=> 2-Methylbut-2-enoyl-CoA + Reduced acceptor (R03172, EC 1.3.8.1, 1.3.8.7). Catalysed by butyryl-CoA dehydrogenase: KSS97_14830; acyl-CoA dehydrogenase: KSS97_10725.
Links (S)-2-Methylbutanoyl-CoA and CoA. (S)-2-Methylbutanoyl-CoA + Enzyme N6-(dihydrolipoyl)lysine <=> CoA + [Dihydrolipoyllysine-residue (2-methylpropanoyl)transferase] S-(2-methylbutanoyl)dihydrolipoyllysine (R03174, EC 2.3.1.168). Catalysed by 2-oxoisovalerate dehydrogenase E2 component (dihydrolipoyl transacylase): KSS97_11410.
5-Phosphoribosylamine <=> 5'-Phosphoribosylglycinamide. ATP + 5-Phosphoribosylamine + Glycine <=> ADP + Orthophosphate + 5'-Phosphoribosylglycinamide (R04144, EC 6.3.4.13). Catalysed by phosphoribosylamine---glycine ligase: purD (KSS97_04275).
5'-Phosphoribosylglycinamide <=> 5'-Phosphoribosyl-N-formylglycinamide. 10-Formyltetrahydrofolate + 5'-Phosphoribosylglycinamide <=> Tetrahydrofolate + 5'-Phosphoribosyl-N-formylglycinamide (R04325, EC 2.1.2.2). Catalysed by phosphoribosylglycinamide formyltransferase 1: purN (KSS97_08010).
5'-Phosphoribosyl-N-formylglycinamide <=> 2-(Formamido)-N1-(5'-phosphoribosyl)acetamidine. ATP + 5'-Phosphoribosyl-N-formylglycinamide + L-Glutamine + H2O <=> ADP + Orthophosphate + 2-(Formamido)-N1-(5'-phosphoribosyl)acetamidine + L-Glutamate (R04463, EC 6.3.5.3). Catalysed by phosphoribosylformylglycinamidine synthase: purL (KSS97_06500).
2-(Formamido)-N1-(5'-phosphoribosyl)acetamidine <=> Aminoimidazole ribotide. ATP + 2-(Formamido)-N1-(5'-phosphoribosyl)acetamidine <=> ADP + Orthophosphate + Aminoimidazole ribotide (R04208, EC 6.3.3.1). Catalysed by phosphoribosylformylglycinamidine cyclo-ligase: purM (KSS97_08015).
Aminoimidazole ribotide <=> 5-Carboxyamino-1-(5-phospho-D-ribosyl)imidazole. ATP + Aminoimidazole ribotide + HCO3- <=> ADP + Orthophosphate + 5-Carboxyamino-1-(5-phospho-D-ribosyl)imidazole (R07404, EC 6.3.4.18). Catalysed by 5-(carboxyamino)imidazole ribonucleotide synthase: KSS97_00510.
5-Carboxyamino-1-(5-phospho-D-ribosyl)imidazole <=> 1-(5-Phospho-D-ribosyl)-5-amino-4-imidazolecarboxylate (R07405, EC 5.4.99.18). Catalysed by 5-(carboxyamino)imidazole ribonucleotide mutase: purE (KSS97_00515).
1-(5-Phospho-D-ribosyl)-5-amino-4-imidazolecarboxylate <=> 1-(5'-Phosphoribosyl)-5-amino-4-(N-succinocarboxamide)-imidazole. ATP + 1-(5-Phospho-D-ribosyl)-5-amino-4-imidazolecarboxylate + L-Aspartate <=> ADP + Orthophosphate + 1-(5'-Phosphoribosyl)-5-amino-4-(N-succinocarboxamide)-imidazole (R04591, EC 6.3.2.6). Catalysed by phosphoribosylaminoimidazole-succinocarboxamide synthase: KSS97_21780.
1-(5'-Phosphoribosyl)-5-amino-4-(N-succinocarboxamide)-imidazole <=> 1-(5'-Phosphoribosyl)-5-amino-4-imidazolecarboxamide. 1-(5'-Phosphoribosyl)-5-amino-4-(N-succinocarboxamide)-imidazole <=> Fumarate + 1-(5'-Phosphoribosyl)-5-amino-4-imidazolecarboxamide (R04559, EC 4.3.2.2). Catalysed by adenylosuccinate lyase: purB (KSS97_18895).
1-(5'-Phosphoribosyl)-5-amino-4-imidazolecarboxamide <=> 1-(5'-Phosphoribosyl)-5-formamido-4-imidazolecarboxamide. 10-Formyltetrahydrofolate + 1-(5'-Phosphoribosyl)-5-amino-4-imidazolecarboxamide <=> Tetrahydrofolate + 1-(5'-Phosphoribosyl)-5-formamido-4-imidazolecarboxamide (R04560, EC 2.1.2.3). Catalysed by phosphoribosylaminoimidazolecarboxamide formyltransferase / IMP cyclohydrolase: purH.
5'-Phosphoribosylglycinamide <=> 5'-Phosphoribosyl-N-formylglycinamide. Formate + ATP + 5'-Phosphoribosylglycinamide <=> ADP + Orthophosphate + 5'-Phosphoribosyl-N-formylglycinamide (R06974, EC 6.3.1.21). Catalysed by phosphoribosylglycinamide formyltransferase 2: purT (KSS97_06580).
(2S,3S)-3-Hydroxy-2-methylbutanoyl-CoA <=> 2-Methylacetoacetyl-CoA. (2S,3S)-3-Hydroxy-2-methylbutanoyl-CoA + NAD+ <=> 2-Methylacetoacetyl-CoA + NADH + H+ (R04203, EC 1.1.1.35). Catalysed by 3-hydroxyacyl-CoA dehydrogenase / enoyl-CoA hydratase / 3-hydroxybutyryl-CoA epimerase: KSS97_09280; 3-hydroxyacyl-CoA dehydrogenase / enoyl-CoA hydratase / 3-hydroxybutyryl-CoA epimerase / enoyl-CoA isomerase: fadB.
(2S,3S)-3-Hydroxy-2-methylbutanoyl-CoA <=> 2-Methylbut-2-enoyl-CoA. (2S,3S)-3-Hydroxy-2-methylbutanoyl-CoA <=> 2-Methylbut-2-enoyl-CoA + H2O (R04204, EC 4.2.1.17). Catalysed by enoyl-CoA hydratase: KSS97_14835; 3-hydroxyacyl-CoA dehydrogenase / enoyl-CoA hydratase / 3-hydroxybutyryl-CoA epimerase: KSS97_09280; 3-hydroxyacyl-CoA dehydrogenase / enoyl-CoA hydratase / 3-hydroxybutyryl-CoA epimerase / enoyl-CoA isomerase: fadB.
2-Octaprenyl-6-methoxy-1,4-benzoquinone <=> 2-Octaprenyl-3-methyl-6-methoxy-1,4-benzoquinone. 2-Octaprenyl-6-methoxy-1,4-benzoquinone + S-Adenosyl-L-methionine <=> 2-Octaprenyl-3-methyl-6-methoxy-1,4-benzoquinone + S-Adenosyl-L-homocysteine (R04990). Catalysed by demethylmenaquinone methyltransferase / 2-methoxy-6-polyprenyl-1,4-benzoquinol methylase: ubiE.
Ethanol <=> Acetaldehyde. Ethanol + 2 Ferricytochrome c <=> 2 Ferrocytochrome c + Acetaldehyde + 2 H+ (R05198, EC 1.1.2.8). Catalysed by alcohol dehydrogenase (cytochrome c): KSS97_15295, exaA (KSS97_15320).
2-Octaprenyl-3-methyl-5-hydroxy-6-methoxy-1,4-benzoquinone <=> Ubiquinone-8. 2-Octaprenyl-3-methyl-5-hydroxy-6-methoxy-1,4-benzoquinone + S-Adenosyl-L-methionine <=> Ubiquinone-8 + S-Adenosyl-L-homocysteine (R05614, EC 2.1.1.64). Catalysed by 2-polyprenyl-6-hydroxyphenyl methylase / 3-demethylubiquinone-9 3-methyltransferase: ubiG.
meso-2,3-Butanediol <=> (S)-Acetoin. meso-2,3-Butanediol + NAD+ <=> (S)-Acetoin + NADH + H+ (R10504, EC 1.1.1.-). Catalysed by (R,R)-butanediol dehydrogenase / meso-butanediol dehydrogenase / diacetyl reductase: KSS97_15505.
Very-long-chain acyl-CoA <=> Very-long-chain alpha-carboxyacyl-CoA. ATP + Very-long-chain acyl-CoA + HCO3- <=> ADP + Orthophosphate + Very-long-chain alpha-carboxyacyl-CoA (R13256, EC 6.4.1.-). Catalysed by acetyl-CoA/propionyl-CoA/long-chain acyl-CoA carboxylase, biotin carboxylase, biotin carboxyl carrier protein: KSS97_18165.
Tabtoxinine-beta-lactam <=> N1-Acetyl-tabtoxinine-beta-lactam. Acetyl-CoA + Tabtoxinine-beta-lactam <=> CoA + N1-Acetyl-tabtoxinine-beta-lactam (R10893, EC 2.3.1.-). Catalysed by acetyltransferase: KSS97_04115.
Dihydro-heme d1 <=> Heme d1. Dihydro-heme d1 + Acceptor <=> Heme d1 + Reduced acceptor (R12698). Catalysed by dihydro-heme d1 dehydrogenase: KSS97_14365.
UDP-glucose <=> D-Glucose 1-phosphate. UTP + D-Glucose 1-phosphate <=> Diphosphate + UDP-glucose (R00289, EC 2.7.7.9). Catalysed by UTP--glucose-1-phosphate uridylyltransferase: galU (KSS97_11805).
D-Fructose <=> D-Fructose 6-phosphate. ATP + D-Fructose <=> ADP + D-Fructose 6-phosphate (R00760, EC 2.7.1.4). Catalysed by fructokinase: KSS97_13545.
Sucrose <=> D-Fructose. Sucrose + H2O <=> D-Fructose + D-Glucose (R00801, EC 3.2.1.20, 3.2.1.26). Catalysed by alpha-glucosidase: KSS97_15760, KSS97_25945; beta-fructofuranosidase: KSS97_16700.
(S)-3-Methyl-2-oxopentanoic acid + Enzyme N6-(lipoyl)lysine <=> [Dihydrolipoyllysine-residue (2-methylpropanoyl)transferase] S-(2-methylbutanoyl)dihydrolipoyllysine + CO2 (R04225, EC 1.2.4.4). Catalysed by 2-oxoisovalerate dehydrogenase E1 component subunit alpha: KSS97_11420; 2-oxoisovalerate dehydrogenase E1 component subunit beta: KSS97_11415.
Enzyme N6-(dihydrolipoyl)lysine + NAD+ <=> Enzyme N6-(lipoyl)lysine + NADH + H+ (R07618, EC 1.8.1.4). Catalysed by dihydrolipoyl dehydrogenase: lpdA.

Other genes on the map
glpE (KSS97_26440): thiosulfate sulfurtransferase GlpE [K02439; EC 2.8.1.1]
plsX (KSS97_09035): phosphate acyltransferase PlsX [K03621; EC 2.3.1.274]
KSS97_10545: SidA/IucD/PvdA family monooxygenase [K10531; EC 1.14.13.195, 1.14.13.196]
aguB (KSS97_02505): N-carbamoylputrescine amidase [K12251; EC 3.5.1.53]
KSS97_05985: nitrilase family protein [K12251; EC 3.5.1.53]
KSS97_14520: SCP2 sterol-binding domain-containing protein [K24843]

Modules complete in this genome
Valine/isoleucine biosynthesis, pyruvate => valine / 2-oxobutanoate => isoleucine (M00019)
Cysteine biosynthesis, serine => cysteine (M00021)
Shikimate pathway, phosphoenolpyruvate + erythrose-4P => chorismate (M00022)
Tryptophan biosynthesis, chorismate => tryptophan (M00023)
Phenylalanine biosynthesis, chorismate => phenylpyruvate => phenylalanine (M00024)
Riboflavin biosynthesis, plants and bacteria, GTP => riboflavin/FMN/FAD (M00125)
Histidine biosynthesis, PRPP => histidine (M00026)
Tyrosine biosynthesis, chorismate => arogenate => tyrosine (M00040)
Ubiquinone biosynthesis, prokaryotes, chorismate (+ polyprenyl-PP) => ubiquinol (M00117)
Pantothenate biosynthesis, valine/L-aspartate => pantothenate (M00119)
Threonine biosynthesis, aspartate => homoserine => threonine (M00018)
Leucine biosynthesis, 2-oxoisovalerate => 2-oxoisocaproate (M00432)
dTDP-L-Rha biosynthesis, Glc-1P => dTDP-L-Rha (M00793)
Ubiquinone biosynthesis, O2-independent, prokaryotes, chorismate (+ polyprenyl-PP) => ubiquinol (M00989)

Related pathways
Glycolysis / Gluconeogenesis; Citrate cycle (TCA cycle); Pentose phosphate pathway; Ascorbate and aldarate metabolism; Mycolic acid biosynthesis; Ubiquinone and other terpenoid-quinone biosynthesis; Arginine biosynthesis; Purine metabolism; Alanine, aspartate and glutamate metabolism; Glycine, serine and threonine metabolism; Monobactam biosynthesis; Cysteine and methionine metabolism; Valine, leucine and isoleucine degradation; Valine, leucine and isoleucine biosynthesis; Lysine biosynthesis; Carbapenem biosynthesis; Histidine metabolism; Tryptophan metabolism; Phenylalanine, tyrosine and tryptophan biosynthesis; Novobiocin biosynthesis; Phosphonate and phosphinate metabolism; Cyanoamino acid metabolism; Starch and sucrose metabolism; Streptomycin biosynthesis; Polyketide sugar unit biosynthesis; Acarbose and validamycin biosynthesis; Glycerophospholipid metabolism; alpha-Linolenic acid metabolism; Glyoxylate and dicarboxylate metabolism; Butanoate metabolism; Riboflavin metabolism; Pantothenate and CoA biosynthesis; Porphyrin metabolism; Terpenoid backbone biosynthesis; Biosynthesis of various alkaloids; Biosynthesis of various other secondary metabolites; Biosynthesis of various plant secondary metabolites; Biosynthesis of siderophore group nonribosomal peptides
